Geraniol degradation in Clostridioides difficile M68
Subsystem of AGORA2 Clostridioides difficile M68, a genome-scale metabolic model of Clostridioides difficile M68, version 2.01. It holds 3 reactions and 6 genes.

- Geranyl diphosphate + Water <=> (3R)-Linalool + Diphosphate in the cytosol. geranyl-diphosphate diphosphate-lyase [(3R)-linalool-forming], encoded by CDM68_RS05695 or WP_003419061.1.
- Water + Nicotinamide adenine dinucleotide + trans-Citral <=> Geranic acid + 2 proton + Nicotinamide adenine dinucleotide - reduced in the cytosol. geranial:NAD+ oxidoreductase, encoded by CDM68_RS16685 or WP_003428055.1.
- 3-Hydroxy-3-(4-methylpent-3-en-1-yl)glutaryl-CoA <=> 7-Methyl-3-oxo-6-octenoyl-CoA + Acetate in the cytosol. 3-hydroxy-3-(4-methylpent-3-en-1-yl)glutaryl-CoA acetate-lyase, encoded by CDM68_RS11475 or KNZ77_RS10975 [WP_009890428.1].